One subsystem of Path2Models BMID000000140696, a genome-scale metabolic model of Buchnera aphidicola (Cinara tujafilina): 14 reactions and 18 genes.
The model assigns no subsystems; reactions are grouped by the KEGG pathway of their KEGG reaction, so a group may be only a fragment of its pathway. Arrows are two-way because the pipeline did not curate directions.

1. ATP:L-aspartate 4-phosphotransferase, EC 2.7.2.4
   ATP + L-aspartate(1-) <-> 4-phosphonato-L-aspartic acid(2-) + ADP  (intracellular)
   Genes: BCTU_130 or MetaCyc_BU194_MONOMER

2. L-Aspartate-4-semialdehyde:NADP+ oxidoreductase (phosphorylating), EC 1.2.1.11
   H(+) + 4-phosphonato-L-aspartic acid(2-) + NADPH <-> L-aspartate 4-semialdehyde + NADP(+) + phosphate  (intracellular)
   Genes: BCTU_291 or MetaCyc_BU448_MONOMER

3. L-Homoserine:NAD+ oxidoreductase, EC 1.1.1.3
   H(+) + NADH(2-) + L-aspartate 4-semialdehyde <-> L-homoserine zwitterion + NAD(+)  (intracellular)
   Genes: BCTU_130

4. L-homoserine:NADP+ oxidoreductase, EC 1.1.1.3
   H(+) + L-aspartate 4-semialdehyde + NADPH <-> L-homoserine zwitterion + NADP(+)  (intracellular)
   Genes: BCTU_130 or MetaCyc_BU194_MONOMER

5. 2,3,4,5-Tetrahydrodipicolinate:NADP+ oxidoreductase, EC 1.3.1.26
   H(+) + NADPH + (S)-2,3-dihydrodipicolinate <-> (S)-2,3,4,5-tetrahydrodipicolinate(2-) + NADP(+)  (intracellular)
   Genes: BCTU_096 or MetaCyc_BU146_MONOMER

6. 2,3,4,5-Tetrahydrodipicolinate:NAD+ oxidoreductase, EC 1.3.1.26
   H(+) + NADH(2-) + (S)-2,3-dihydrodipicolinate <-> (S)-2,3,4,5-tetrahydrodipicolinate(2-) + NAD(+)  (intracellular)
   Genes: BCTU_096

7. Succinyl-CoA:2,3,4,5-tetrahydropyridine-2,6-dicarboxylate N-succinyltransferase, EC 2.3.1.117
   H2O + (S)-2,3,4,5-tetrahydrodipicolinate(2-) + succinyl-CoA(5-) <-> CoA + L-2-succinylamino-6-oxoheptanedioate(3-)  (intracellular)
   Genes: BCTU_144

8. N-Succinyl-L-2,6-diaminoheptanedioate:2-oxoglutarate amino-transferase, EC 2.6.1.17
   L-2-succinylamino-6-oxoheptanedioate(3-) + L-glutamate <-> N-(3-carboxylatopropionyl)-LL-2,6-diaminopimelate(2-) + 2-oxoglutarate  (intracellular)
   Genes: MetaCyc_BU534_MONOMER

9. N-Succinyl-LL-2,6-diaminoheptanedioate amidohydrolase, EC 3.5.1.18
   succinate(2-) + (2S,6S)-2,6-diaminopimelic acid dizwitterion <-> N-(3-carboxylatopropionyl)-LL-2,6-diaminopimelate(2-) + H2O  (intracellular)
   Genes: BCTU_060 or MetaCyc_BU095_MONOMER

10. L-aspartate-4-semialdehyde hydro-lyase [adding pyruvate and cyclizing; (2S,4S)-4-hydroxy-2,3,4,5-tetrahydrodipicolinate-forming], EC 4.3.3.-, 4.3.3.7
   pyruvate + L-aspartate 4-semialdehyde <-> H(+) + H2O + (4S)-4-hydroxy-2,3,4,5-tetrahydro-(2S)-dipicolinate  (intracellular)
   Genes: BCTU_061 or MetaCyc_BU096_MONOMER

11. LL-2,6-Diaminoheptanedioate 2-epimerase, EC 5.1.1.7
   (2S,6S)-2,6-diaminopimelic acid dizwitterion <-> meso-2,6-diaminopimelic acid dizwitterion  (intracellular)
   Genes: BCTU_388 or MetaCyc_BU589_MONOMER

12. meso-2,6-diaminoheptanedioate carboxy-lyase (L-lysine-forming), EC 4.1.1.20
   H(+) + meso-2,6-diaminopimelic acid dizwitterion <-> CO(2) + L-lysinium(1+)  (intracellular)
   Genes: BCTU_285 or MetaCyc_BU438_MONOMER

13. UDP-N-acetylmuramoyl-L-alanyl-D-glutamate:(L)-meso-2,6-diaminoheptanedioate gamma-ligase (ADP-forming), EC 6.3.2.13
   H(+) + UDP-N-acetylmuramoyl-L-alanyl-D-gamma-glutamyl-meso-2,6-diaminoheptanedioate(4-) + ADP + phosphate <-> ATP + meso-2,6-diaminopimelic acid dizwitterion + UDP-N-acetylmuramoyl-L-alanyl-D-glutamate(4-)  (intracellular)
   Genes: MetaCyc_BU221_MONOMER

14. UDP-N-acetylmuramoyl-L-alanyl-D-glutamyl-meso-2,6-diaminoheptanedioate:D-alanyl-D-alanine ligase(ADP-forming), EC 6.3.2.10, 6.3.2.15
   H(+) + UDP-N-acetylmuramoyl-L-alanyl-D-glutamyl-6-carboxy-L-lysyl-D-alanyl-D-alanine + ADP + phosphate <-> UDP-N-acetylmuramoyl-L-alanyl-D-gamma-glutamyl-meso-2,6-diaminoheptanedioate(4-) + ATP + D-alanyl-D-alanine  (intracellular)
   Genes: MetaCyc_BU220_MONOMER

Genes: BCTU_130, MetaCyc_BU194_MONOMER, BCTU_291, MetaCyc_BU448_MONOMER, BCTU_061, MetaCyc_BU096_MONOMER, BCTU_096, MetaCyc_BU146_MONOMER, BCTU_144, BCTU_060, MetaCyc_BU095_MONOMER, BCTU_388, MetaCyc_BU589_MONOMER, BCTU_285, MetaCyc_BU438_MONOMER, MetaCyc_BU534_MONOMER, MetaCyc_BU220_MONOMER, MetaCyc_BU221_MONOMER

Subsystem: Lysine biosynthesis